Pathway: Sulfur cycle - Prevotella multiformis
KEGG pathway pmuf01320
Organism: Prevotella multiformis (Prokaryotes > Bacteria > Bacteroidota > Prevotella)
Projected from a reference pathway through KEGG orthologs, so not all of it need apply to this organism.
Only part of this genome's gene assignments is listed here.
Class: Pathway map

Reactions
- Hydrogen sulfide => L-Cysteine. O-Acetyl-L-serine + Hydrogen sulfide <=> L-Cysteine + Acetate (R00897, EC 2.5.1.47). Catalysed by cysteine synthase: cysK (J4864_00230).

Modules complete in this genome
- Cysteine biosynthesis, serine => cysteine (M00021)
